ecModel (SysBioChalmers/EnzymeConstrained_humanModels): Exchange/demand reactions (part 5 of 8)
Organism: Homo sapiens
2267 reactions and 15 genes.

reaction | equation | compartment | EC | gene rule | PMID
Exchange of O-Acetylcarnitine (reversible) | O-acetylcarnitine [boundary] -> O-acetylcarnitine [extracellular] | several | - | - | -
Exchange of O-Propanoylcarnitine | O-propanoylcarnitine [extracellular] -> O-propanoylcarnitine [boundary] | several | - | - | -
Exchange of O-Propanoylcarnitine (reversible) | O-propanoylcarnitine [boundary] -> O-propanoylcarnitine [extracellular] | several | - | - | -
Exchange of 6Z,9Z-Octadecadienoylcarnitine | (6Z,9Z)-octadecadienoylcarnitine [extracellular] -> (6Z,9Z)-octadecadienoylcarnitine [boundary] | several | - | - | -
Exchange of 6Z,9Z-Octadecadienoylcarnitine (reversible) | (6Z,9Z)-octadecadienoylcarnitine [boundary] -> (6Z,9Z)-octadecadienoylcarnitine [extracellular] | several | - | - | -
Exchange of L-Oleoylcarnitine | octadecenoylcarnitine(5) [extracellular] -> octadecenoylcarnitine(5) [boundary] | several | - | - | -
Exchange of L-Oleoylcarnitine (reversible) | octadecenoylcarnitine(5) [boundary] -> octadecenoylcarnitine(5) [extracellular] | several | - | - | -
Exchange of O-Octadecanoyl-R-Carnitine | stearoylcarnitine [extracellular] -> stearoylcarnitine [boundary] | several | - | - | -
Exchange of O-Octadecanoyl-R-Carnitine (reversible) | stearoylcarnitine [boundary] -> stearoylcarnitine [extracellular] | several | - | - | -
Exchange of L-Palmitoylcarnitine | L-palmitoylcarnitine [extracellular] -> L-palmitoylcarnitine [boundary] | several | - | - | -
Exchange of L-Palmitoylcarnitine (reversible) | L-palmitoylcarnitine [boundary] -> L-palmitoylcarnitine [extracellular] | several | - | - | -
Exchange of Palmitoleoyl-Carnitine | palmitoleoyl-carnitine [extracellular] -> palmitoleoyl-carnitine [boundary] | several | - | - | -
Exchange of Palmitoleoyl-Carnitine (reversible) | palmitoleoyl-carnitine [boundary] -> palmitoleoyl-carnitine [extracellular] | several | - | - | -
Exchange of 12-Hydroperoxyeicosa-5, 8, 10, 14-Tetraenoate | 12(S)-HPETE [extracellular] -> 12(S)-HPETE [boundary] | several | - | - | -
Exchange of 12-Hydroperoxyeicosa-5, 8, 10, 14-Tetraenoate (reversible) | 12(S)-HPETE [boundary] -> 12(S)-HPETE [extracellular] | several | - | - | -
Exchange of O-Arachidonoyl Ethanolamine | O-Arachidonoyl Ethanolamine [extracellular] -> O-Arachidonoyl Ethanolamine [boundary] | several | - | - | -
Exchange of O-Arachidonoyl Ethanolamine (reversible) | O-Arachidonoyl Ethanolamine [boundary] -> O-Arachidonoyl Ethanolamine [extracellular] | several | - | - | -
Exchange of 15-Hydroxy- (8Z, 11Z, 13E)-Eicosatrienoate | 15(S)-HETrE [extracellular] -> 15(S)-HETrE [boundary] | several | - | - | -
Exchange of 15-Hydroxy- (8Z, 11Z, 13E)-Eicosatrienoate (reversible) | 15(S)-HETrE [boundary] -> 15(S)-HETrE [extracellular] | several | - | - | -
Exchange of C12:0-Ethanolamide, Didecanoyl Ethanolamide | C12:0-Ethanolamide, Didecanoyl Ethanolamide [extracellular] -> C12:0-Ethanolamide, Didecanoyl Ethanolamide [boundary] | several | - | - | -
Exchange of C12:0-Ethanolamide, Didecanoyl Ethanolamide (reversible) | C12:0-Ethanolamide, Didecanoyl Ethanolamide [boundary] -> C12:0-Ethanolamide, Didecanoyl Ethanolamide [extracellular] | several | - | - | -
Exchange of Dihomo-Gamma-Linolenoyl Ethanolamide | Dihomo-Gamma-Linolenoyl Ethanolamide [extracellular] -> Dihomo-Gamma-Linolenoyl Ethanolamide [boundary] | several | - | - | -
Exchange of Dihomo-Gamma-Linolenoyl Ethanolamide (reversible) | Dihomo-Gamma-Linolenoyl Ethanolamide [boundary] -> Dihomo-Gamma-Linolenoyl Ethanolamide [extracellular] | several | - | - | -
Exchange of Docosahexaenoyl Ethanolamide | Docosahexaenoyl Ethanolamide [extracellular] -> Docosahexaenoyl Ethanolamide [boundary] | several | - | - | -
Exchange of Docosahexaenoyl Ethanolamide (reversible) | Docosahexaenoyl Ethanolamide [boundary] -> Docosahexaenoyl Ethanolamide [extracellular] | several | - | - | -
Exchange of Docosatetraenoyl Ethanolamide (22:4, Delta 7, 10, 13, 16) | Docosatetraenoyl Ethanolamide (22:4, Delta 7, 10, 13, 16) [extracellular] -> Docosatetraenoyl Ethanolamide (22:4, Delta 7, 10, 13, 16) [boundary] | several | - | - | -
Exchange of Docosatetraenoyl Ethanolamide (22:4, Delta 7, 10, 13, 16) (reversible) | Docosatetraenoyl Ethanolamide (22:4, Delta 7, 10, 13, 16) [boundary] -> Docosatetraenoyl Ethanolamide (22:4, Delta 7, 10, 13, 16) [extracellular] | several | - | - | -
Exchange of Heptadecanoyl Thanolamide (C17:0) | Heptadecanoyl Thanolamide (C17:0) [extracellular] -> Heptadecanoyl Thanolamide (C17:0) [boundary] | several | - | - | -
Exchange of Heptadecanoyl Thanolamide (C17:0) (reversible) | Heptadecanoyl Thanolamide (C17:0) [boundary] -> Heptadecanoyl Thanolamide (C17:0) [extracellular] | several | - | - | -
Exchange of Hexadecenoyl Ethanolamide, C16:1-Ethanolamide (Delta 9) | Hexadecenoyl Ethanolamide, C16:1-Ethanolamide (Delta 9) [extracellular] -> Hexadecenoyl Ethanolamide, C16:1-Ethanolamide (Delta 9) [boundary] | several | - | - | -
Exchange of Hexadecenoyl Ethanolamide, C16:1-Ethanolamide (Delta 9) (reversible) | Hexadecenoyl Ethanolamide, C16:1-Ethanolamide (Delta 9) [boundary] -> Hexadecenoyl Ethanolamide, C16:1-Ethanolamide (Delta 9) [extracellular] | several | - | - | -
Exchange of Hexanoate | hexanoyl-CoA [extracellular] -> hexanoyl-CoA [boundary] | several | - | - | -
Exchange of Hexanoate (reversible) | hexanoyl-CoA [boundary] -> hexanoyl-CoA [extracellular] | several | - | - | -
Exchange of Linoleoyl Ethanolamide | Linoleoyl Ethanolamide [extracellular] -> Linoleoyl Ethanolamide [boundary] | several | - | - | -
Exchange of Linoleoyl Ethanolamide (reversible) | Linoleoyl Ethanolamide [boundary] -> Linoleoyl Ethanolamide [extracellular] | several | - | - | -
Exchange of L-Pipecolic Acid | L-pipecolate [extracellular] -> L-pipecolate [boundary] | several | - | - | -
Exchange of L-Pipecolic Acid (reversible) | L-pipecolate [boundary] -> L-pipecolate [extracellular] | several | - | - | -
Exchange of Oleoyl Ethanolamide | Oleoyl Ethanolamide [extracellular] -> Oleoyl Ethanolamide [boundary] | several | - | - | -
Exchange of Oleoyl Ethanolamide (reversible) | Oleoyl Ethanolamide [boundary] -> Oleoyl Ethanolamide [extracellular] | several | - | - | -
Exchange of 2-Linoleoylglycerophosphocholine | 2-Linoleoylglycerophosphocholine [extracellular] -> 2-Linoleoylglycerophosphocholine [boundary] | several | - | - | -
Exchange of 2-Linoleoylglycerophosphocholine (reversible) | 2-Linoleoylglycerophosphocholine [boundary] -> 2-Linoleoylglycerophosphocholine [extracellular] | several | - | - | -
Exchange of 2-Oleoylglycerophosphocholine | 2-Oleoylglycerophosphocholine [extracellular] -> 2-Oleoylglycerophosphocholine [boundary] | several | - | - | -
Exchange of 2-Oleoylglycerophosphocholine (reversible) | 2-Oleoylglycerophosphocholine [boundary] -> 2-Oleoylglycerophosphocholine [extracellular] | several | - | - | -
Exchange of 2-Stearoylglycerophosphocholine | 2-Stearoylglycerophosphocholine [extracellular] -> 2-Stearoylglycerophosphocholine [boundary] | several | - | - | -
Exchange of 2-Stearoylglycerophosphocholine (reversible) | 2-Stearoylglycerophosphocholine [boundary] -> 2-Stearoylglycerophosphocholine [extracellular] | several | - | - | -
Exchange of 1-Arachidonoyl-Glycero-3-Phosphocholine | 1-Arachidonoyl-Glycero-3-Phosphocholine [extracellular] -> 1-Arachidonoyl-Glycero-3-Phosphocholine [boundary] | several | - | - | -
Exchange of 1-Arachidonoyl-Glycero-3-Phosphocholine (reversible) | 1-Arachidonoyl-Glycero-3-Phosphocholine [boundary] -> 1-Arachidonoyl-Glycero-3-Phosphocholine [extracellular] | several | - | - | -
Exchange of 1-Docosahexaenoylglycerophosphocholine | 1-Docosahexaenoylglycerophosphocholine [extracellular] -> 1-Docosahexaenoylglycerophosphocholine [boundary] | several | - | - | -
Exchange of 1-Docosahexaenoylglycerophosphocholine (reversible) | 1-Docosahexaenoylglycerophosphocholine [boundary] -> 1-Docosahexaenoylglycerophosphocholine [extracellular] | several | - | - | -
Exchange of 1-Eicosadienoylglycerophosphocholine (Delta 11, 14) | 1-Eicosadienoylglycerophosphocholine (Delta 11,14) [extracellular] -> 1-Eicosadienoylglycerophosphocholine (Delta 11,14) [boundary] | several | - | - | -
Exchange of 1-Eicosadienoylglycerophosphocholine (Delta 11, 14) (reversible) | 1-Eicosadienoylglycerophosphocholine (Delta 11,14) [boundary] -> 1-Eicosadienoylglycerophosphocholine (Delta 11,14) [extracellular] | several | - | - | -
Exchange of 1-Eicosatrienoylglycerophosphocholine (Delta 11, 14, 17) | 1-Eicosatrienoylglycerophosphocholine (Delta 11, 14, 17) [extracellular] -> 1-Eicosatrienoylglycerophosphocholine (Delta 11, 14, 17) [boundary] | several | - | - | -
Exchange of 1-Eicosatrienoylglycerophosphocholine (Delta 11, 14, 17) (reversible) | 1-Eicosatrienoylglycerophosphocholine (Delta 11, 14, 17) [boundary] -> 1-Eicosatrienoylglycerophosphocholine (Delta 11, 14, 17) [extracellular] | several | - | - | -
Exchange of 1-Heptadecanoylglycerophosphocholine | 1-Heptadecanoylglycerophosphocholine [extracellular] -> 1-Heptadecanoylglycerophosphocholine [boundary] | several | - | - | -
Exchange of 1-Heptadecanoylglycerophosphocholine (reversible) | 1-Heptadecanoylglycerophosphocholine [boundary] -> 1-Heptadecanoylglycerophosphocholine [extracellular] | several | - | - | -
Exchange of 1-Linoleoylglycerophosphocholine (Delta 9, 12) | 1-Linoleoylglycerophosphocholine (Delta 9,12) [extracellular] -> 1-Linoleoylglycerophosphocholine (Delta 9,12) [boundary] | several | - | - | -
Exchange of 1-Linoleoylglycerophosphocholine (Delta 9, 12) (reversible) | 1-Linoleoylglycerophosphocholine (Delta 9,12) [boundary] -> 1-Linoleoylglycerophosphocholine (Delta 9,12) [extracellular] | several | - | - | -
Exchange of 1-Myristoylglycerophosphocholine | 1-Myristoylglycerophosphocholine [extracellular] -> 1-Myristoylglycerophosphocholine [boundary] | several | - | - | -
Exchange of 1-Myristoylglycerophosphocholine (reversible) | 1-Myristoylglycerophosphocholine [boundary] -> 1-Myristoylglycerophosphocholine [extracellular] | several | - | - | -
Exchange of 1-Pentadecanoylglycerophosphocholine, Sn1-Lpc (15:0) | 1-Pentadecanoylglycerophosphocholine, Sn1-Lpc (15:0) [extracellular] -> 1-Pentadecanoylglycerophosphocholine, Sn1-Lpc (15:0) [boundary] | several | - | - | -
Exchange of 1-Pentadecanoylglycerophosphocholine, Sn1-Lpc (15:0) (reversible) | 1-Pentadecanoylglycerophosphocholine, Sn1-Lpc (15:0) [boundary] -> 1-Pentadecanoylglycerophosphocholine, Sn1-Lpc (15:0) [extracellular] | several | - | - | -
Exchange of 1-Octadeca-Trienoylglycerophosphocholine, Sn1-Lpc (18:3, Delta 9, 12, 15) | 1-Octadeca-Trienoylglycerophosphocholine, Sn1-Lpc (18:3, Delta 9, 12, 15) [extracellular] -> 1-Octadeca-Trienoylglycerophosphocholine, Sn1-Lpc (18:3, Delta 9, 12, 15) [boundary] | several | - | - | -
Exchange of 1-Octadeca-Trienoylglycerophosphocholine, Sn1-Lpc (18:3, Delta 9, 12, 15) (reversible) | 1-Octadeca-Trienoylglycerophosphocholine, Sn1-Lpc (18:3, Delta 9, 12, 15) [boundary] -> 1-Octadeca-Trienoylglycerophosphocholine, Sn1-Lpc (18:3, Delta 9, 12, 15) [extracellular] | several | - | - | -
Exchange of 1-Octadeca-Trienoylglycerophosphocholine, Sn1-Lpc (18:3, Delta 6, 9, 12) | 1-Octadeca-Trienoylglycerophosphocholine, Sn1-Lpc (18:3, Delta 6, 9, 12) [extracellular] -> 1-Octadeca-Trienoylglycerophosphocholine, Sn1-Lpc (18:3, Delta 6, 9, 12) [boundary] | several | - | - | -
Exchange of 1-Octadeca-Trienoylglycerophosphocholine, Sn1-Lpc (18:3, Delta 6, 9, 12) (reversible) | 1-Octadeca-Trienoylglycerophosphocholine, Sn1-Lpc (18:3, Delta 6, 9, 12) [boundary] -> 1-Octadeca-Trienoylglycerophosphocholine, Sn1-Lpc (18:3, Delta 6, 9, 12) [extracellular] | several | - | - | -
Exchange of 1-NoNADecanoylglycerophosphocholine, Sn1-Lpc (19:0) | 1-Nonadecanoylglycerophosphocholine, Sn1-Lpc (19:0) [extracellular] -> 1-Nonadecanoylglycerophosphocholine, Sn1-Lpc (19:0) [boundary] | several | - | - | -
Exchange of 1-NoNADecanoylglycerophosphocholine, Sn1-Lpc (19:0) (reversible) | 1-Nonadecanoylglycerophosphocholine, Sn1-Lpc (19:0) [boundary] -> 1-Nonadecanoylglycerophosphocholine, Sn1-Lpc (19:0) [extracellular] | several | - | - | -
Exchange of 1-Eicosenoylglycerophosphocholine (Delta 11) , Sn1-Lpc (20:1) | 1-Eicosenoylglycerophosphocholine (Delta 11) ,Sn1-Lpc (20:1) [extracellular] -> 1-Eicosenoylglycerophosphocholine (Delta 11) ,Sn1-Lpc (20:1) [boundary] | several | - | - | -
Exchange of 1-Eicosenoylglycerophosphocholine (Delta 11) , Sn1-Lpc (20:1) (reversible) | 1-Eicosenoylglycerophosphocholine (Delta 11) ,Sn1-Lpc (20:1) [boundary] -> 1-Eicosenoylglycerophosphocholine (Delta 11) ,Sn1-Lpc (20:1) [extracellular] | several | - | - | -
Exchange of 1-Dihomo-Linolenoylglycerophosphocholine (20:3, Delta 8, 11, 14), Lysopc A C20:3 | 1-Dihomo-Linolenoylglycerophosphocholine (20:3, Delta 8, 11, 14), Lysopc A C20:3 [extracellular] -> 1-Dihomo-Linolenoylglycerophosphocholine (20:3, Delta 8, 11, 14), Lysopc A C20:3 [boundary] | several | - | - | -
Exchange of 1-Dihomo-Linolenoylglycerophosphocholine (20:3, Delta 8, 11, 14), Lysopc A C20:3 (reversible) | 1-Dihomo-Linolenoylglycerophosphocholine (20:3, Delta 8, 11, 14), Lysopc A C20:3 [boundary] -> 1-Dihomo-Linolenoylglycerophosphocholine (20:3, Delta 8, 11, 14), Lysopc A C20:3 [extracellular] | several | - | - | -
Exchange of 1-Eicosatetraenoylglycerophosphocholine (Delta 8, 11, 14, 17), Sn1-Lpc (20:4) | 1-Eicosatetraenoylglycerophosphocholine (Delta 8, 11, 14, 17), Sn1-Lpc (20:4) [extracellular] -> 1-Eicosatetraenoylglycerophosphocholine (Delta 8, 11, 14, 17), Sn1-Lpc (20:4) [boundary] | several | - | - | -
Exchange of 1-Eicosatetraenoylglycerophosphocholine (Delta 8, 11, 14, 17), Sn1-Lpc (20:4) (reversible) | 1-Eicosatetraenoylglycerophosphocholine (Delta 8, 11, 14, 17), Sn1-Lpc (20:4) [boundary] -> 1-Eicosatetraenoylglycerophosphocholine (Delta 8, 11, 14, 17), Sn1-Lpc (20:4) [extracellular] | several | - | - | -
Exchange of 1-Eicosapentenoylglycerophosphocholine (Delta 5, 8, 11, 14, 17), Sn1-Lpc (20:5) | 1-Eicosapentenoylglycerophosphocholine (Delta 5, 8, 11, 14, 17), Sn1-Lpc (20:5) [extracellular] -> 1-Eicosapentenoylglycerophosphocholine (Delta 5, 8, 11, 14, 17), Sn1-Lpc (20:5) [boundary] | several | - | - | -
Exchange of 1-Eicosapentenoylglycerophosphocholine (Delta 5, 8, 11, 14, 17), Sn1-Lpc (20:5) (reversible) | 1-Eicosapentenoylglycerophosphocholine (Delta 5, 8, 11, 14, 17), Sn1-Lpc (20:5) [boundary] -> 1-Eicosapentenoylglycerophosphocholine (Delta 5, 8, 11, 14, 17), Sn1-Lpc (20:5) [extracellular] | several | - | - | -
Exchange of 1-Docosatetraenoylglycerophosphocholine (Delta 7, 10, 13, 16), Sn1-Lpc (22:4) | 1-Docosatetraenoylglycerophosphocholine (Delta 7, 10, 13, 16), Sn1-Lpc (22:4) [extracellular] -> 1-Docosatetraenoylglycerophosphocholine (Delta 7, 10, 13, 16), Sn1-Lpc (22:4) [boundary] | several | - | - | -
Exchange of 1-Docosatetraenoylglycerophosphocholine (Delta 7, 10, 13, 16), Sn1-Lpc (22:4) (reversible) | 1-Docosatetraenoylglycerophosphocholine (Delta 7, 10, 13, 16), Sn1-Lpc (22:4) [boundary] -> 1-Docosatetraenoylglycerophosphocholine (Delta 7, 10, 13, 16), Sn1-Lpc (22:4) [extracellular] | several | - | - | -
Exchange of 1-Docosapentenoylglycerophosphocholine (Delta 7, 10, 13, 16, 19), Sn1-Lpc (22:5)-W3 | 1-Docosapentenoylglycerophosphocholine (Delta 7, 10, 13, 16, 19), Sn1-Lpc (22:5)-W3 [extracellular] -> 1-Docosapentenoylglycerophosphocholine (Delta 7, 10, 13, 16, 19), Sn1-Lpc (22:5)-W3 [boundary] | several | - | - | -
Exchange of 1-Docosapentenoylglycerophosphocholine (Delta 7, 10, 13, 16, 19), Sn1-Lpc (22:5)-W3 (reversible) | 1-Docosapentenoylglycerophosphocholine (Delta 7, 10, 13, 16, 19), Sn1-Lpc (22:5)-W3 [boundary] -> 1-Docosapentenoylglycerophosphocholine (Delta 7, 10, 13, 16, 19), Sn1-Lpc (22:5)-W3 [extracellular] | several | - | - | -
Exchange of 1-Docosapentenoylglycerophosphocholine (Delta 4, 7, 10, 13, 16), Sn1-Lpc (22:5)-W6 | 1-Docosapentenoylglycerophosphocholine (Delta 4, 7, 10, 13, 16), Sn1-Lpc (22:5)-W6 [extracellular] -> 1-Docosapentenoylglycerophosphocholine (Delta 4, 7, 10, 13, 16), Sn1-Lpc (22:5)-W6 [boundary] | several | - | - | -
Exchange of 1-Docosapentenoylglycerophosphocholine (Delta 4, 7, 10, 13, 16), Sn1-Lpc (22:5)-W6 (reversible) | 1-Docosapentenoylglycerophosphocholine (Delta 4, 7, 10, 13, 16), Sn1-Lpc (22:5)-W6 [boundary] -> 1-Docosapentenoylglycerophosphocholine (Delta 4, 7, 10, 13, 16), Sn1-Lpc (22:5)-W6 [extracellular] | several | - | - | -
Exchange of 1-Docosahexenoylglycerophosphocholine (Delta 4, 7, 10, 13, 16, 19), Sn1-Lpc (22:6) | 1-Docosahexenoylglycerophosphocholine (Delta 4, 7, 10, 13, 16, 19), Sn1-Lpc (22:6) [extracellular] -> 1-Docosahexenoylglycerophosphocholine (Delta 4, 7, 10, 13, 16, 19), Sn1-Lpc (22:6) [boundary] | several | - | - | -
Exchange of 1-Docosahexenoylglycerophosphocholine (Delta 4, 7, 10, 13, 16, 19), Sn1-Lpc (22:6) (reversible) | 1-Docosahexenoylglycerophosphocholine (Delta 4, 7, 10, 13, 16, 19), Sn1-Lpc (22:6) [boundary] -> 1-Docosahexenoylglycerophosphocholine (Delta 4, 7, 10, 13, 16, 19), Sn1-Lpc (22:6) [extracellular] | several | - | - | -
Exchange of 1-Lignocericylglycerophosphocholine (24:0), Lysopc A C24 | 1-Lignocericylglycerophosphocholine (24:0), Lysopc A C24 [extracellular] -> 1-Lignocericylglycerophosphocholine (24:0), Lysopc A C24 [boundary] | several | - | - | -
Exchange of 1-Lignocericylglycerophosphocholine (24:0), Lysopc A C24 (reversible) | 1-Lignocericylglycerophosphocholine (24:0), Lysopc A C24 [boundary] -> 1-Lignocericylglycerophosphocholine (24:0), Lysopc A C24 [extracellular] | several | - | - | -
Exchange of 1-Oleoylglycerophosphocholine (Delta 9) | 1-Oleoylglycerophosphocholine (Delta 9) [extracellular] -> 1-Oleoylglycerophosphocholine (Delta 9) [boundary] | several | - | - | -
Exchange of 1-Oleoylglycerophosphocholine (Delta 9) (reversible) | 1-Oleoylglycerophosphocholine (Delta 9) [boundary] -> 1-Oleoylglycerophosphocholine (Delta 9) [extracellular] | several | - | - | -
Exchange of 1-Palmitoylglycerophosphocholine | 1-Palmitoylglycerophosphocholine [extracellular] -> 1-Palmitoylglycerophosphocholine [boundary] | several | - | - | -
Exchange of 1-Palmitoylglycerophosphocholine (reversible) | 1-Palmitoylglycerophosphocholine [boundary] -> 1-Palmitoylglycerophosphocholine [extracellular] | several | - | - | -
Exchange of 1-Palmitoleoylglycerophosphocholine (Delta 9) | 1-Palmitoleoylglycerophosphocholine (Delta 9) [extracellular] -> 1-Palmitoleoylglycerophosphocholine (Delta 9) [boundary] | several | - | - | -
Exchange of 1-Palmitoleoylglycerophosphocholine (Delta 9) (reversible) | 1-Palmitoleoylglycerophosphocholine (Delta 9) [boundary] -> 1-Palmitoleoylglycerophosphocholine (Delta 9) [extracellular] | several | - | - | -
Exchange of 1-Stearoylglycerophosphocholine | 1-Stearoylglycerophosphocholine [extracellular] -> 1-Stearoylglycerophosphocholine [boundary] | several | - | - | -
Exchange of 1-Stearoylglycerophosphocholine (reversible) | 1-Stearoylglycerophosphocholine [boundary] -> 1-Stearoylglycerophosphocholine [extracellular] | several | - | - | -
Exchange of Erythro-5-Hydroxy-L-Lysinium | L-hydroxylysine [extracellular] -> L-hydroxylysine [boundary] | several | - | - | -
Exchange of Erythro-5-Hydroxy-L-Lysinium (reversible) | L-hydroxylysine [boundary] -> L-hydroxylysine [extracellular] | several | - | - | -
Exchange of 1-Didecanoylglycerophosphoethanolamine (C12:0 Pe) | 1-Didecanoylglycerophosphoethanolamine (C12:0 Pe) [extracellular] -> 1-Didecanoylglycerophosphoethanolamine (C12:0 Pe) [boundary] | several | - | - | -
Exchange of 1-Didecanoylglycerophosphoethanolamine (C12:0 Pe) (reversible) | 1-Didecanoylglycerophosphoethanolamine (C12:0 Pe) [boundary] -> 1-Didecanoylglycerophosphoethanolamine (C12:0 Pe) [extracellular] | several | - | - | -
Exchange of 1-Tridecanoylglycerophosphoethanolamine (C13:0 Pe) | 1-Tridecanoylglycerophosphoethanolamine (C13:0 Pe) [extracellular] -> 1-Tridecanoylglycerophosphoethanolamine (C13:0 Pe) [boundary] | several | - | - | -
Exchange of 1-Tridecanoylglycerophosphoethanolamine (C13:0 Pe) (reversible) | 1-Tridecanoylglycerophosphoethanolamine (C13:0 Pe) [boundary] -> 1-Tridecanoylglycerophosphoethanolamine (C13:0 Pe) [extracellular] | several | - | - | -
Exchange of 1-Myristoylglycerophosphoethanolamine (C14:0 Pe) | 1-Myristoylglycerophosphoethanolamine (C14:0 Pe) [extracellular] -> 1-Myristoylglycerophosphoethanolamine (C14:0 Pe) [boundary] | several | - | - | -
Exchange of 1-Myristoylglycerophosphoethanolamine (C14:0 Pe) (reversible) | 1-Myristoylglycerophosphoethanolamine (C14:0 Pe) [boundary] -> 1-Myristoylglycerophosphoethanolamine (C14:0 Pe) [extracellular] | several | - | - | -
Exchange of 1-Pentadecanoylglycerophosphoethanolamine (C15:0 Pe) | 1-Pentadecanoylglycerophosphoethanolamine (C15:0 Pe) [extracellular] -> 1-Pentadecanoylglycerophosphoethanolamine (C15:0 Pe) [boundary] | several | - | - | -
Exchange of 1-Pentadecanoylglycerophosphoethanolamine (C15:0 Pe) (reversible) | 1-Pentadecanoylglycerophosphoethanolamine (C15:0 Pe) [boundary] -> 1-Pentadecanoylglycerophosphoethanolamine (C15:0 Pe) [extracellular] | several | - | - | -
Exchange of 1-Hexadecenoylglycerophosphoethanolamine (C16:1 Pe, Delta 9) | 1-Hexadecenoylglycerophosphoethanolamine (C16:1 Pe, Delta 9) [extracellular] -> 1-Hexadecenoylglycerophosphoethanolamine (C16:1 Pe, Delta 9) [boundary] | several | - | - | -
Exchange of 1-Hexadecenoylglycerophosphoethanolamine (C16:1 Pe, Delta 9) (reversible) | 1-Hexadecenoylglycerophosphoethanolamine (C16:1 Pe, Delta 9) [boundary] -> 1-Hexadecenoylglycerophosphoethanolamine (C16:1 Pe, Delta 9) [extracellular] | several | - | - | -
Exchange of 1-Heptadecanoylglycerophosphoethanolamine (C17:0 Pe) | 1-Heptadecanoylglycerophosphoethanolamine (C17:0 Pe) [extracellular] -> 1-Heptadecanoylglycerophosphoethanolamine (C17:0 Pe) [boundary] | several | - | - | -
Exchange of 1-Heptadecanoylglycerophosphoethanolamine (C17:0 Pe) (reversible) | 1-Heptadecanoylglycerophosphoethanolamine (C17:0 Pe) [boundary] -> 1-Heptadecanoylglycerophosphoethanolamine (C17:0 Pe) [extracellular] | several | - | - | -
Exchange of 1-Eicosatrienoylglycerophosphoethanolamine (Delta 11, 14, 17), Lpe (20:3) | 1-Eicosatrienoylglycerophosphoethanolamine (Delta 11, 14, 17), Lpe (20:3) [extracellular] -> 1-Eicosatrienoylglycerophosphoethanolamine (Delta 11, 14, 17), Lpe (20:3) [boundary] | several | - | - | -
Exchange of 1-Eicosatrienoylglycerophosphoethanolamine (Delta 11, 14, 17), Lpe (20:3) (reversible) | 1-Eicosatrienoylglycerophosphoethanolamine (Delta 11, 14, 17), Lpe (20:3) [boundary] -> 1-Eicosatrienoylglycerophosphoethanolamine (Delta 11, 14, 17), Lpe (20:3) [extracellular] | several | - | - | -
Exchange of 1-Docosatetraenoyglycerophosphoethanolamine (22:4, Delta 7, 10, 13, 16) | 1-Docosatetraenoyglycerophosphoethanolamine (22:4, Delta 7, 10, 13, 16) [extracellular] -> 1-Docosatetraenoyglycerophosphoethanolamine (22:4, Delta 7, 10, 13, 16) [boundary] | several | - | - | -
Exchange of 1-Docosatetraenoyglycerophosphoethanolamine (22:4, Delta 7, 10, 13, 16) (reversible) | 1-Docosatetraenoyglycerophosphoethanolamine (22:4, Delta 7, 10, 13, 16) [boundary] -> 1-Docosatetraenoyglycerophosphoethanolamine (22:4, Delta 7, 10, 13, 16) [extracellular] | several | - | - | -
Exchange of 1-Docosahexenoylglyceroethanolamine (Delta 4, 7, 10, 13, 16, 19), Lpe (22:6) | 1-Docosahexenoylglyceroethanolamine (Delta 4, 7, 10, 13, 16, 19), Lpe (22:6) [extracellular] -> 1-Docosahexenoylglyceroethanolamine (Delta 4, 7, 10, 13, 16, 19), Lpe (22:6) [boundary] | several | - | - | -
Exchange of 1-Docosahexenoylglyceroethanolamine (Delta 4, 7, 10, 13, 16, 19), Lpe (22:6) (reversible) | 1-Docosahexenoylglyceroethanolamine (Delta 4, 7, 10, 13, 16, 19), Lpe (22:6) [boundary] -> 1-Docosahexenoylglyceroethanolamine (Delta 4, 7, 10, 13, 16, 19), Lpe (22:6) [extracellular] | several | - | - | -
Exchange of 2-Linoleoylglycerophosphoethanolamine | 2-Linoleoylglycerophosphoethanolamine [extracellular] -> 2-Linoleoylglycerophosphoethanolamine [boundary] | several | - | - | -
Exchange of 2-Linoleoylglycerophosphoethanolamine (reversible) | 2-Linoleoylglycerophosphoethanolamine [boundary] -> 2-Linoleoylglycerophosphoethanolamine [extracellular] | several | - | - | -
Exchange of 1-Arachidonoyl-Sn-Glycero-3-Phosphoethanolamine | 1-Arachidonoyl-Sn-Glycero-3-Phosphoethanolamine [extracellular] -> 1-Arachidonoyl-Sn-Glycero-3-Phosphoethanolamine [boundary] | several | - | - | -
Exchange of 1-Arachidonoyl-Sn-Glycero-3-Phosphoethanolamine (reversible) | 1-Arachidonoyl-Sn-Glycero-3-Phosphoethanolamine [boundary] -> 1-Arachidonoyl-Sn-Glycero-3-Phosphoethanolamine [extracellular] | several | - | - | -
Exchange of 1-Dihomo-Linolenoylglycerophosphoethanolamine (20:3, Delta 8, 11, 14) | 1-Dihomo-Linolenoylglycerophosphoethanolamine (20:3, Delta 8, 11, 14) [extracellular] -> 1-Dihomo-Linolenoylglycerophosphoethanolamine (20:3, Delta 8, 11, 14) [boundary] | several | - | - | -
Exchange of 1-Dihomo-Linolenoylglycerophosphoethanolamine (20:3, Delta 8, 11, 14) (reversible) | 1-Dihomo-Linolenoylglycerophosphoethanolamine (20:3, Delta 8, 11, 14) [boundary] -> 1-Dihomo-Linolenoylglycerophosphoethanolamine (20:3, Delta 8, 11, 14) [extracellular] | several | - | - | -
Exchange of 1-Linoleoylglycerophosphoethanolamine (Delta 9, 12) | 1-Linoleoylglycerophosphoethanolamine (Delta 9,12) [extracellular] -> 1-Linoleoylglycerophosphoethanolamine (Delta 9,12) [boundary] | several | - | - | -
Exchange of 1-Linoleoylglycerophosphoethanolamine (Delta 9, 12) (reversible) | 1-Linoleoylglycerophosphoethanolamine (Delta 9,12) [boundary] -> 1-Linoleoylglycerophosphoethanolamine (Delta 9,12) [extracellular] | several | - | - | -
Exchange of Pentadecanoyl Thanolamide (C15:0) | Pentadecanoyl Thanolamide (C15:0) [extracellular] -> Pentadecanoyl Thanolamide (C15:0) [boundary] | several | - | - | -
Exchange of Pentadecanoyl Thanolamide (C15:0) (reversible) | Pentadecanoyl Thanolamide (C15:0) [boundary] -> Pentadecanoyl Thanolamide (C15:0) [extracellular] | several | - | - | -
Exchange of 1-Oleoylglycerophosphoethanolamine (Delta 9) | 1-Oleoylglycerophosphoethanolamine (Delta 9) [extracellular] -> 1-Oleoylglycerophosphoethanolamine (Delta 9) [boundary] | several | - | - | -
Exchange of 1-Oleoylglycerophosphoethanolamine (Delta 9) (reversible) | 1-Oleoylglycerophosphoethanolamine (Delta 9) [boundary] -> 1-Oleoylglycerophosphoethanolamine (Delta 9) [extracellular] | several | - | - | -
Exchange of 1-Palmitoylglycerophosphoethanolamine | 1-Palmitoylglycerophosphoethanolamine [extracellular] -> 1-Palmitoylglycerophosphoethanolamine [boundary] | several | - | - | -
Exchange of 1-Palmitoylglycerophosphoethanolamine (reversible) | 1-Palmitoylglycerophosphoethanolamine [boundary] -> 1-Palmitoylglycerophosphoethanolamine [extracellular] | several | - | - | -
Exchange of 1-Stearoylglycerophosphoethanolamine | 1-Stearoylglycerophosphoethanolamine [extracellular] -> 1-Stearoylglycerophosphoethanolamine [boundary] | several | - | - | -
Exchange of 1-Stearoylglycerophosphoethanolamine (reversible) | 1-Stearoylglycerophosphoethanolamine [boundary] -> 1-Stearoylglycerophosphoethanolamine [extracellular] | several | - | - | -
Exchange of Palmitoylethanolamide | Palmitoylethanolamide [extracellular] -> Palmitoylethanolamide [boundary] | several | - | - | -
Exchange of Palmitoylethanolamide (reversible) | Palmitoylethanolamide [boundary] -> Palmitoylethanolamide [extracellular] | several | - | - | -
Exchange of Sphingomyelin (D18:0/24:1) | Sm (D18:0/24:1), Sphingomyelin [extracellular] -> Sm (D18:0/24:1), Sphingomyelin [boundary] | several | - | - | -
Exchange of Sphingomyelin (D18:0/24:1) (reversible) | Sm (D18:0/24:1), Sphingomyelin [boundary] -> Sm (D18:0/24:1), Sphingomyelin [extracellular] | several | - | - | -
Exchange of Sphingomyelin (D18:1/14:0) | Sm (D18:1/14:0), Sphingomyelin [extracellular] -> Sm (D18:1/14:0), Sphingomyelin [boundary] | several | - | - | -
Exchange of Sphingomyelin (D18:1/14:0) (reversible) | Sm (D18:1/14:0), Sphingomyelin [boundary] -> Sm (D18:1/14:0), Sphingomyelin [extracellular] | several | - | - | -
Exchange of Sphingomyelin (D18:1/15:0) | Sm (D18:1/15:0), Sphingomyelin [extracellular] -> Sm (D18:1/15:0), Sphingomyelin [boundary] | several | - | - | -
Exchange of Sphingomyelin (D18:1/15:0) (reversible) | Sm (D18:1/15:0), Sphingomyelin [boundary] -> Sm (D18:1/15:0), Sphingomyelin [extracellular] | several | - | - | -
Exchange of Sphingomyelin (D18:1/16:0) | Sm (D18:1/16:0), Sphingomyelin [extracellular] -> Sm (D18:1/16:0), Sphingomyelin [boundary] | several | - | - | -
Exchange of Sphingomyelin (D18:1/16:0) (reversible) | Sm (D18:1/16:0), Sphingomyelin [boundary] -> Sm (D18:1/16:0), Sphingomyelin [extracellular] | several | - | - | -
Exchange of Sphingomyelin (D18:1/16:1) | Sm (D18:1/16:1), Sphingomyelin [extracellular] -> Sm (D18:1/16:1), Sphingomyelin [boundary] | several | - | - | -
Exchange of Sphingomyelin (D18:1/16:1) (reversible) | Sm (D18:1/16:1), Sphingomyelin [boundary] -> Sm (D18:1/16:1), Sphingomyelin [extracellular] | several | - | - | -
Exchange of Sphingomyelin (D18:1/17:0) | Sm (D18:1/17:0), Sphingomyelin [extracellular] -> Sm (D18:1/17:0), Sphingomyelin [boundary] | several | - | - | -
Exchange of Sphingomyelin (D18:1/17:0) (reversible) | Sm (D18:1/17:0), Sphingomyelin [boundary] -> Sm (D18:1/17:0), Sphingomyelin [extracellular] | several | - | - | -
Exchange of Sphingomyelin (D18:1/18:0) | Sm (D18:1/18:0), Sphingomyelin [extracellular] -> Sm (D18:1/18:0), Sphingomyelin [boundary] | several | - | - | -
Exchange of Sphingomyelin (D18:1/18:0) (reversible) | Sm (D18:1/18:0), Sphingomyelin [boundary] -> Sm (D18:1/18:0), Sphingomyelin [extracellular] | several | - | - | -
Exchange of Sphingomyelin (D18:1/18:1) | Sm (D18:1/18:1), Sphingomyelin [extracellular] -> Sm (D18:1/18:1), Sphingomyelin [boundary] | several | - | - | -
Exchange of Sphingomyelin (D18:1/18:1) (reversible) | Sm (D18:1/18:1), Sphingomyelin [boundary] -> Sm (D18:1/18:1), Sphingomyelin [extracellular] | several | - | - | -
Exchange of Sphingomyelin (D18:1/20:0) | Sm (D18:1/20:0), Sphingomyelin [extracellular] -> Sm (D18:1/20:0), Sphingomyelin [boundary] | several | - | - | -
Exchange of Sphingomyelin (D18:1/20:0) (reversible) | Sm (D18:1/20:0), Sphingomyelin [boundary] -> Sm (D18:1/20:0), Sphingomyelin [extracellular] | several | - | - | -
Exchange of Sphingomyelin (D18:1/20:1) | Sm (D18:1/20:1), Sphingomyelin [extracellular] -> Sm (D18:1/20:1), Sphingomyelin [boundary] | several | - | - | -
Exchange of Sphingomyelin (D18:1/20:1) (reversible) | Sm (D18:1/20:1), Sphingomyelin [boundary] -> Sm (D18:1/20:1), Sphingomyelin [extracellular] | several | - | - | -
Exchange of Sphingomyelin (D18:1/21:0) | Sm (D18:1/21:0), Sphingomyelin [extracellular] -> Sm (D18:1/21:0), Sphingomyelin [boundary] | several | - | - | -
Exchange of Sphingomyelin (D18:1/21:0) (reversible) | Sm (D18:1/21:0), Sphingomyelin [boundary] -> Sm (D18:1/21:0), Sphingomyelin [extracellular] | several | - | - | -
Exchange of Sphingomyelin (D18:1/22:0) | Sm (D18:1/22:0), Sphingomyelin [extracellular] -> Sm (D18:1/22:0), Sphingomyelin [boundary] | several | - | - | -
Exchange of Sphingomyelin (D18:1/22:0) (reversible) | Sm (D18:1/22:0), Sphingomyelin [boundary] -> Sm (D18:1/22:0), Sphingomyelin [extracellular] | several | - | - | -
Exchange of Sphingomyelin (D18:1/22:1) | Sm (D18:1/22:1), Sphingomyelin [extracellular] -> Sm (D18:1/22:1), Sphingomyelin [boundary] | several | - | - | -
Exchange of Sphingomyelin (D18:1/22:1) (reversible) | Sm (D18:1/22:1), Sphingomyelin [boundary] -> Sm (D18:1/22:1), Sphingomyelin [extracellular] | several | - | - | -
Exchange of Sphingomyelin (D18:1/23:0) | Sm (D18:1/23:0), Sphingomyelin [extracellular] -> Sm (D18:1/23:0), Sphingomyelin [boundary] | several | - | - | -
Exchange of Sphingomyelin (D18:1/23:0) (reversible) | Sm (D18:1/23:0), Sphingomyelin [boundary] -> Sm (D18:1/23:0), Sphingomyelin [extracellular] | several | - | - | -
Exchange of Sphingomyelin (D18:0/24:0) | Sm (D18:0/24:0), Sphingomyelin [extracellular] -> Sm (D18:0/24:0), Sphingomyelin [boundary] | several | - | - | -
Exchange of Sphingomyelin (D18:0/24:0) (reversible) | Sm (D18:0/24:0), Sphingomyelin [boundary] -> Sm (D18:0/24:0), Sphingomyelin [extracellular] | several | - | - | -
Exchange of Sphingomyelin (D18:0/25:0) | Sm (D18:0/25:0), Sphingomyelin [extracellular] -> Sm (D18:0/25:0), Sphingomyelin [boundary] | several | - | - | -
Exchange of Sphingomyelin (D18:0/25:0) (reversible) | Sm (D18:0/25:0), Sphingomyelin [boundary] -> Sm (D18:0/25:0), Sphingomyelin [extracellular] | several | - | - | -
Exchange of Stearoyl Ethanolamide | Stearoyl Ethanolamide [extracellular] -> Stearoyl Ethanolamide [boundary] | several | - | - | -
Exchange of Stearoyl Ethanolamide (reversible) | Stearoyl Ethanolamide [boundary] -> Stearoyl Ethanolamide [extracellular] | several | - | - | -
Exchange of C14:0-Ethanolamide, Tetradecanoyl Ethanolamide | C14:0-Ethanolamide, Tetradecanoyl Ethanolamide [extracellular] -> C14:0-Ethanolamide, Tetradecanoyl Ethanolamide [boundary] | several | - | - | -
Exchange of C14:0-Ethanolamide, Tetradecanoyl Ethanolamide (reversible) | C14:0-Ethanolamide, Tetradecanoyl Ethanolamide [boundary] -> C14:0-Ethanolamide, Tetradecanoyl Ethanolamide [extracellular] | several | - | - | -
Exchange of Tridecanoyl Thanolamide (C13:0) | Tridecanoyl Thanolamide (C13:0) [extracellular] -> Tridecanoyl Thanolamide (C13:0) [boundary] | several | - | - | -
Exchange of Tridecanoyl Thanolamide (C13:0) (reversible) | Tridecanoyl Thanolamide (C13:0) [boundary] -> Tridecanoyl Thanolamide (C13:0) [extracellular] | several | - | - | -
Exchange of W-Hydroxyl Arachidonic Acid | 10-HETE [extracellular] -> 10-HETE [boundary] | several | - | - | -
Exchange of W-Hydroxyl Arachidonic Acid (reversible) | 10-HETE [boundary] -> 10-HETE [extracellular] | several | - | - | -
Exchange of 1-Vaccenoyl-Cholesterol, Cholesterol-Ester (18:1, Delta 11) | 1-Vaccenoyl-Cholesterol, Cholesterol-Ester (18:1, Delta 11) [extracellular] -> 1-Vaccenoyl-Cholesterol, Cholesterol-Ester (18:1, Delta 11) [boundary] | several | - | - | -
Exchange of 1-Vaccenoyl-Cholesterol, Cholesterol-Ester (18:1, Delta 11) (reversible) | 1-Vaccenoyl-Cholesterol, Cholesterol-Ester (18:1, Delta 11) [boundary] -> 1-Vaccenoyl-Cholesterol, Cholesterol-Ester (18:1, Delta 11) [extracellular] | several | - | - | -
Exchange of 1-Linoleoyl-Cholesterol, Cholesterol-Ester (18:2, Delta 9, 12) | 1-Linoleoyl-Cholesterol, Cholesterol-Ester (18:2, Delta 9, 12) [extracellular] -> 1-Linoleoyl-Cholesterol, Cholesterol-Ester (18:2, Delta 9, 12) [boundary] | several | - | - | -
Exchange of 1-Linoleoyl-Cholesterol, Cholesterol-Ester (18:2, Delta 9, 12) (reversible) | 1-Linoleoyl-Cholesterol, Cholesterol-Ester (18:2, Delta 9, 12) [boundary] -> 1-Linoleoyl-Cholesterol, Cholesterol-Ester (18:2, Delta 9, 12) [extracellular] | several | - | - | -
Exchange of 1-Gamma-Linolenoyl-Cholesterol, Cholesterol-Ester (18:3, Delta 6, 9, 12) | 1-Gamma-Linolenoyl-Cholesterol, Cholesterol-Ester (18:3, Delta 6, 9, 12) [extracellular] -> 1-Gamma-Linolenoyl-Cholesterol, Cholesterol-Ester (18:3, Delta 6, 9, 12) [boundary] | several | - | - | -
Exchange of 1-Gamma-Linolenoyl-Cholesterol, Cholesterol-Ester (18:3, Delta 6, 9, 12) (reversible) | 1-Gamma-Linolenoyl-Cholesterol, Cholesterol-Ester (18:3, Delta 6, 9, 12) [boundary] -> 1-Gamma-Linolenoyl-Cholesterol, Cholesterol-Ester (18:3, Delta 6, 9, 12) [extracellular] | several | - | - | -
Exchange of Cholesteryl Arachidonate, Cholesterol-Ester (20:4, Delta 5, 8, 11, 14) | Cholesteryl Arachidonate, Cholesterol-Ester (20:4, Delta 5,8,11,14) [extracellular] -> Cholesteryl Arachidonate, Cholesterol-Ester (20:4, Delta 5,8,11,14) [boundary] | several | - | - | -
Exchange of Cholesteryl Arachidonate, Cholesterol-Ester (20:4, Delta 5, 8, 11, 14) (reversible) | Cholesteryl Arachidonate, Cholesterol-Ester (20:4, Delta 5,8,11,14) [boundary] -> Cholesteryl Arachidonate, Cholesterol-Ester (20:4, Delta 5,8,11,14) [extracellular] | several | - | - | -
Exchange of 1-Timnodnoyl-Cholesterol, Cholesterol-Ester (20:5, Delta 5, 8, 11, 14, 17) | 1-Timnodnoyl-Cholesterol, Cholesterol-Ester (20:5, Delta 5,8,11,14,17) [extracellular] -> 1-Timnodnoyl-Cholesterol, Cholesterol-Ester (20:5, Delta 5,8,11,14,17) [boundary] | several | - | - | -
Exchange of 1-Timnodnoyl-Cholesterol, Cholesterol-Ester (20:5, Delta 5, 8, 11, 14, 17) (reversible) | 1-Timnodnoyl-Cholesterol, Cholesterol-Ester (20:5, Delta 5,8,11,14,17) [boundary] -> 1-Timnodnoyl-Cholesterol, Cholesterol-Ester (20:5, Delta 5,8,11,14,17) [extracellular] | several | - | - | -
Exchange of Cholesteryl Docosahexanoate, Cholesterol-Ester (22:6, Delta 4, 7, 10, 13, 16, 19) | Cholesteryl Docosahexanoate, Cholesterol-Ester (22:6, Delta 4,7,10,13,16,19) [extracellular] -> Cholesteryl Docosahexanoate, Cholesterol-Ester (22:6, Delta 4,7,10,13,16,19) [boundary] | several | - | - | -
Exchange of Cholesteryl Docosahexanoate, Cholesterol-Ester (22:6, Delta 4, 7, 10, 13, 16, 19) (reversible) | Cholesteryl Docosahexanoate, Cholesterol-Ester (22:6, Delta 4,7,10,13,16,19) [boundary] -> Cholesteryl Docosahexanoate, Cholesterol-Ester (22:6, Delta 4,7,10,13,16,19) [extracellular] | several | - | - | -
Exchange of Allantoin | allantoin [extracellular] -> allantoin [boundary] | several | - | - | -
Exchange of Allantoin (reversible) | allantoin [boundary] -> allantoin [extracellular] | several | - | - | -
Exchange of 11-Cis-Eicosenoate | cis-gondoic acid [extracellular] -> cis-gondoic acid [boundary] | several | - | - | -
Exchange of 11-Cis-Eicosenoate (reversible) | cis-gondoic acid [boundary] -> cis-gondoic acid [extracellular] | several | - | - | -
Exchange of Laurate | lauric acid [extracellular] -> lauric acid [boundary] | several | - | - | -
Exchange of Laurate (reversible) | lauric acid [boundary] -> lauric acid [extracellular] | several | - | - | -